A KEGG organism pathway
Organism: Trichoplusia ni (cabbage looper) (Eukaryotes > Animals > Insects > Lepidoptera) (part 3 of 10)
Derived from the reference map by orthology, which does not show that the pathway is active here.

Reaction sequence 18:
4) 5-Hydroxy-2-oxo-4-ureido-2,5-dihydro-1H-imidazole-5-carboxylate <=> (S)-Allantoin. 5-Hydroxy-2-oxo-4-ureido-2,5-dihydro-1H-imidazole-5-carboxylate <=> (S)-Allantoin + CO2 (R06604, EC 4.1.1.97). Catalysed by 2-oxo-4-hydroxy-4-carboxy-5-ureidoimidazoline decarboxylase: 113508411.
5) (S)-Allantoin <=> Allantoate. (S)-Allantoin + H2O <=> Allantoate (R02425, EC 3.5.2.5). Catalysed by allantoinase: 113504412, 113504579.
6) Allantoate <=> Urea. Allantoate + H2O <=> (S)-Ureidoglycolate + Urea (R02422, EC 3.5.3.4). Catalysed by allantoicase: 113500685, 113500718.

Reaction sequence 19:
1) trans,trans-Farnesyl diphosphate <=> (2E,6E)-Farnesol. trans,trans-Farnesyl diphosphate + 2 H2O <=> (2E,6E)-Farnesol + 2 Orthophosphate (R08144, EC 3.1.3.-). Catalysed by farnesyl diphosphate phosphatase: 113505415.
2) (2E,6E)-Farnesol <=> 2-trans,6-trans-Farnesal. (2E,6E)-Farnesol + NADP+ <=> 2-trans,6-trans-Farnesal + NADPH + H+ (R03264, EC 1.1.1.216). Catalysed by NADP+-dependent farnesol dehydrogenase: 113498808, 113503048.
3) 2-trans,6-trans-Farnesal <=> Farnesoic acid. 2-trans,6-trans-Farnesal + NAD+ + H2O <=> Farnesoic acid + NADH + H+ (R08146, EC 1.2.1.3). Catalysed by aldehyde dehydrogenase (NAD+): 113497199, 113497201, 113500921, 113500922, 113500923, Aldh-III (113503383), Aldh (113503573).
4) Farnesoic acid <=> Methyl farnesoate. Farnesoic acid + S-Adenosyl-L-methionine <=> Methyl farnesoate + S-Adenosyl-L-homocysteine (R08147, EC 2.1.1.325). Catalysed by juvenile hormone-III synthase: 113497459, jhamt (113497729).
5) Methyl farnesoate <=> Juvenile hormone III. Methyl farnesoate + [Reduced NADPH---hemoprotein reductase] + Oxygen <=> Juvenile hormone III + [Oxidized NADPH---hemoprotein reductase] + H2O (R08148, EC 1.14.14.127). Catalysed by methyl farnesoate epoxidase / farnesoate epoxidase: P450 (113496128).
6) From the product of step 3: Farnesoic acid <=> Juvenile hormone III acid. Farnesoic acid + [Reduced NADPH---hemoprotein reductase] + Oxygen <=> Juvenile hormone III acid + [Oxidized NADPH---hemoprotein reductase] + H2O (R10925, EC 1.14.14.128). Catalysed by methyl farnesoate epoxidase / farnesoate epoxidase: P450.
7) Juvenile hormone III acid <=> Juvenile hormone III. Juvenile hormone III acid + S-Adenosyl-L-methionine <=> Juvenile hormone III + S-Adenosyl-L-homocysteine (R08151, EC 2.1.1.325). Catalysed by juvenile hormone-III synthase: 113497459, jhamt.

Reaction sequence 20:
1) Uracil <=> 5,6-Dihydrouracil. 5,6-Dihydrouracil + NADP+ <=> Uracil + NADPH + H+ (R00978, EC 1.3.1.2). Catalysed by dihydropyrimidine dehydrogenase (NADP+): su(r) (113494686).
2) 5,6-Dihydrouracil <=> 3-Ureidopropionate. 5,6-Dihydrouracil + H2O <=> 3-Ureidopropionate (R02269, EC 3.5.2.2). Catalysed by dihydropyrimidinase: CRMP (113497922).
3) 3-Ureidopropionate <=> beta-Alanine. 3-Ureidopropionate + H2O <=> beta-Alanine + CO2 + Ammonia (R00905, EC 3.5.1.6). Catalysed by beta-ureidopropionase: 113503346.
4) New starting compound: Thymine <=> (R)-5,6-Dihydrothymine. (R)-5,6-Dihydrothymine + NADP+ <=> Thymine + NADPH + H+ (R01415, EC 1.3.1.2). Catalysed by dihydropyrimidine dehydrogenase (NADP+): su(r).
5) (R)-5,6-Dihydrothymine <=> (R)-3-Ureidoisobutyrate. (R)-5,6-Dihydrothymine + H2O <=> (R)-3-Ureidoisobutyrate (R03055, EC 3.5.2.2). Catalysed by dihydropyrimidinase: CRMP.
6) (R)-3-Ureidoisobutyrate <=> (R)-3-Amino-2-methylpropanoate. (R)-3-Ureidoisobutyrate + H2O <=> (R)-3-Amino-2-methylpropanoate + CO2 + Ammonia (R04666, EC 3.5.1.6). Catalysed by beta-ureidopropionase: 113503346.

Reaction sequence 21 (genes listed for only part of it):
1) Acetyl-CoA <=> Acetoacetyl-CoA. Reaction R00238 (Acat1, 113502219, yip2, 113502233, 113502255, Mtpbeta, 113506203), as in step 28 of reaction sequence 2.
2) Acetoacetyl-CoA + Acetyl-CoA <=> (S)-3-Hydroxy-3-methylglutaryl-CoA. (S)-3-Hydroxy-3-methylglutaryl-CoA + CoA <=> Acetyl-CoA + H2O + Acetoacetyl-CoA (R01978, EC 2.3.3.10). Catalysed by hydroxymethylglutaryl-CoA synthase: Hmg-s (113505077).
3) (S)-3-Hydroxy-3-methylglutaryl-CoA <=> (R)-Mevalonate. Reaction R02082. No gene is listed for this step.
4) (R)-Mevalonate <=> (R)-5-Phosphomevalonate. ATP + (R)-Mevalonate <=> ADP + (R)-5-Phosphomevalonate (R02245, EC 2.7.1.36). Catalysed by mevalonate kinase: 113503035, Mk (113503085).
5) (R)-5-Phosphomevalonate <=> (R)-5-Diphosphomevalonate. ATP + (R)-5-Phosphomevalonate <=> ADP + (R)-5-Diphosphomevalonate (R03245, EC 2.7.4.2). Catalysed by phosphomevalonate kinase: Mpk (113503493), 113506558.
6) (R)-5-Diphosphomevalonate <=> Isopentenyl diphosphate. ATP + (R)-5-Diphosphomevalonate <=> ADP + Orthophosphate + Isopentenyl diphosphate + CO2 (R01121, EC 4.1.1.33). Catalysed by diphosphomevalonate decarboxylase: Mvd (113499532).
7) Isopentenyl diphosphate <=> Dimethylallyl diphosphate (R01123, EC 5.3.3.2). Catalysed by isopentenyl-diphosphate Delta-isomerase: 113504750, 113505015, 113505016, 113506689, 113506690, 113506746, 113506750.

Reaction sequence 22:
1) GTP <=> Formamidopyrimidine nucleoside triphosphate. GTP + H2O <=> Formamidopyrimidine nucleoside triphosphate (R00428, EC 3.5.4.16). Catalysed by GTP cyclohydrolase IA: Pu (113505607).
2) Formamidopyrimidine nucleoside triphosphate <=> 2,5-Diaminopyrimidine nucleoside triphosphate. Formamidopyrimidine nucleoside triphosphate + H2O <=> 2,5-Diaminopyrimidine nucleoside triphosphate + Formate (R05046, EC 3.5.4.16). Catalysed by GTP cyclohydrolase IA: Pu.
3) 2,5-Diaminopyrimidine nucleoside triphosphate <=> 2,5-Diamino-6-(5'-triphosphoryl-3',4'-trihydroxy-2'-oxopentyl)-amino-4-oxopyrimidine (R05048, EC 3.5.4.16). Catalysed by GTP cyclohydrolase IA: Pu.
4) 2,5-Diamino-6-(5'-triphosphoryl-3',4'-trihydroxy-2'-oxopentyl)-amino-4-oxopyrimidine <=> 7,8-Dihydroneopterin 3'-triphosphate. 7,8-Dihydroneopterin 3'-triphosphate + H2O <=> 2,5-Diamino-6-(5'-triphosphoryl-3',4'-trihydroxy-2'-oxopentyl)-amino-4-oxopyrimidine (R04639, EC 3.5.4.16). Catalysed by GTP cyclohydrolase IA: Pu.
5) 7,8-Dihydroneopterin 3'-triphosphate <=> 6-Pyruvoyltetrahydropterin. 7,8-Dihydroneopterin 3'-triphosphate <=> 6-Pyruvoyltetrahydropterin + Triphosphate (R04286, EC 4.2.3.12). Catalysed by 6-pyruvoyltetrahydropterin/6-carboxytetrahydropterin synthase: 113499268, purple (113501683).
6) 6-Pyruvoyltetrahydropterin <=> Tetrahydrobiopterin. Tetrahydrobiopterin + 2 NADP+ <=> 6-Pyruvoyltetrahydropterin + 2 NADPH + 2 H+ (R08208, EC 1.1.1.153). Catalysed by sepiapterin reductase: Sptr (113497302).

Reaction sequence 23:
1) UDP <=> dUDP. Reaction R02018 (RnrL, RnrS), as in step 7 of reaction sequence 12.
2) dUDP <=> dUTP. Reaction R02331 (awd, nmdyn-D7, 113501779, 113503867, 113494040, 113504456), as in step 8 of reaction sequence 12.
3) dUTP <=> dUMP. dUTP + H2O <=> dUMP + Diphosphate (R02100, EC 3.6.1.23). Catalysed by dUTP diphosphatase: dUTPase (113499695).
4) dUMP <=> dTMP. dUMP + 5,10-Methylenetetrahydrofolate <=> Dihydrofolate + dTMP (R02101, EC 2.1.1.45). Catalysed by thymidylate synthase: Tyms (113508501).
5) dTMP <=> dTDP. ATP + dTMP <=> ADP + dTDP (R02094, EC 2.7.4.9). Catalysed by dTMP kinase: 113492125.
6) dTDP <=> dTTP. ATP + dTDP <=> ADP + dTTP (R02093, EC 2.7.4.6). Catalysed by nucleoside-diphosphate kinase: awd, nmdyn-D7, 113501779, 113503867; adenylate/nucleoside-diphosphate kinase: 113494040, 113504456.

Reaction sequence 24:
1) IMP <=> Xanthosine 5'-phosphate. IMP + NAD+ + H2O <=> Xanthosine 5'-phosphate + NADH + H+ (R01130, EC 1.1.1.205). Catalysed by IMP dehydrogenase: ras (113508532).
2) Xanthosine 5'-phosphate <=> GMP. ATP + Xanthosine 5'-phosphate + Ammonia <=> AMP + Diphosphate + GMP (R01230, EC 6.3.5.2). Catalysed by GMP synthase (glutamine-hydrolysing): bur (113499351). Alternatively: ATP + Xanthosine 5'-phosphate + L-Glutamine + H2O <=> AMP + Diphosphate + GMP + L-Glutamate (R01231, EC 6.3.5.2). Catalysed by GMP synthase (glutamine-hydrolysing): bur.
3) GMP <=> GDP. ATP + GMP <=> ADP + GDP (R00332, EC 2.7.4.8). Catalysed by guanylate kinase: 113496570.
4) GDP <=> GTP. ATP + GDP <=> ADP + GTP (R00330, EC 2.7.4.6). Catalysed by nucleoside-diphosphate kinase: awd, nmdyn-D7, 113501779, 113503867; adenylate/nucleoside-diphosphate kinase: 113494040, 113504456.

Reaction sequence 25:
1) UMP <=> UDP. ATP + UMP <=> ADP + UDP (R00158, EC 2.7.4.14). Catalysed by UMP-CMP kinase: Dak1 (113505327).
2) UDP <=> UTP. ATP + UDP <=> ADP + UTP (R00156, EC 2.7.4.6). Catalysed by nucleoside-diphosphate kinase: awd, nmdyn-D7, 113501779, 113503867; adenylate/nucleoside-diphosphate kinase: 113494040, 113504456.
3) UTP <=> CTP. ATP + UTP + Ammonia <=> ADP + Orthophosphate + CTP (R00571, EC 6.3.4.2). Catalysed by CTP synthase: Ctps (113507725). Alternatively: ATP + UTP + L-Glutamine + H2O <=> ADP + Orthophosphate + CTP + L-Glutamate (R00573, EC 6.3.4.2). Catalysed by CTP synthase: Ctps.
4) CTP <=> CDP. ATP + CDP <=> ADP + CTP (R00570, EC 2.7.4.6). Catalysed by nucleoside-diphosphate kinase: awd, nmdyn-D7, 113501779, 113503867; adenylate/nucleoside-diphosphate kinase: 113494040, 113504456.

Reaction sequence 26:
1) Tetrahydrofolate <=> 5,10-Methylenetetrahydrofolate. 5,10-Methylenetetrahydrofolate + Glycine + H2O <=> Tetrahydrofolate + L-Serine (R00945, EC 2.1.2.1). Catalysed by glycine hydroxymethyltransferase: Shmt (113491873).
2) 5,10-Methylenetetrahydrofolate <=> 5,10-Methenyltetrahydrofolate. 5,10-Methylenetetrahydrofolate + NADP+ <=> 5,10-Methenyltetrahydrofolate + NADPH (R01220, EC 1.5.1.5). Catalysed by methylenetetrahydrofolate dehydrogenase (NADP+) / methenyltetrahydrofolate cyclohydrolase / formyltetrahydrofolate synthetase: pug (113498638). Alternatively: 5,10-Methylenetetrahydrofolate + NAD+ <=> 5,10-Methenyltetrahydrofolate + NADH (R01218, EC 1.5.1.15). Catalysed by methylenetetrahydrofolate dehydrogenase(NAD+) / 5,10-methenyltetrahydrofolate cyclohydrolase: Nmdmc (113503426).
3) 5,10-Methenyltetrahydrofolate <=> 10-Formyltetrahydrofolate. 5,10-Methenyltetrahydrofolate + H2O <=> 10-Formyltetrahydrofolate + H+ (R01655, EC 3.5.4.9). Catalysed by methylenetetrahydrofolate dehydrogenase (NADP+) / methenyltetrahydrofolate cyclohydrolase / formyltetrahydrofolate synthetase: pug; methylenetetrahydrofolate dehydrogenase(NAD+) / 5,10-methenyltetrahydrofolate cyclohydrolase: Nmdmc.
4) 10-Formyltetrahydrofolate <=> Tetrahydrofolate. Tetrahydrofolate + Formate + ATP <=> ADP + Orthophosphate + 10-Formyltetrahydrofolate (R00943, EC 6.3.4.3). Catalysed by methylenetetrahydrofolate dehydrogenase (NADP+) / methenyltetrahydrofolate cyclohydrolase / formyltetrahydrofolate synthetase: pug.

Reaction sequence 27:
1) L-Tyrosine <=> 3-(4-Hydroxyphenyl)pyruvate. L-Tyrosine + 2-Oxoglutarate <=> 3-(4-Hydroxyphenyl)pyruvate + L-Glutamate (R00734, EC 2.6.1.1, 2.6.1.5). Catalysed by tyrosine aminotransferase: Tat (113493335), 113493336; aspartate aminotransferase, cytoplasmic: Got1 (113492937); aspartate aminotransferase, mitochondrial: Got2 (113493187).
2) 3-(4-Hydroxyphenyl)pyruvate <=> Homogentisate. 3-(4-Hydroxyphenyl)pyruvate + Oxygen <=> Homogentisate + CO2 (R02521, EC 1.13.11.27). Catalysed by 4-hydroxyphenylpyruvate dioxygenase: 113498540, 113498902.
3) Homogentisate <=> 4-Maleylacetoacetate. Homogentisate + Oxygen <=> 4-Maleylacetoacetate (R02519, EC 1.13.11.5). Catalysed by homogentisate 1,2-dioxygenase: hgo (113509035).
4) 4-Maleylacetoacetate <=> 4-Fumarylacetoacetate (R03181, EC 5.2.1.2). Catalysed by maleylacetoacetate isomerase: GSTz1 (113492488), GSTz2 (113492549).
5) 4-Fumarylacetoacetate <=> Acetoacetate + Fumarate. Acetoacetate + Fumarate <=> 4-Fumarylacetoacetate + H2O (R01364, EC 3.7.1.2). Catalysed by fumarylacetoacetase: Faa (113499314).

Reaction sequence 28:
1) D-Fructose 6-phosphate + D-Glyceraldehyde 3-phosphate <=> D-Erythrose 4-phosphate + D-Xylulose 5-phosphate (R01067, EC 2.2.1.1). Catalysed by transketolase: 113499721.
2) D-Erythrose 4-phosphate + D-Fructose 6-phosphate <=> Sedoheptulose 7-phosphate + D-Glyceraldehyde 3-phosphate. Sedoheptulose 7-phosphate + D-Glyceraldehyde 3-phosphate <=> D-Erythrose 4-phosphate + D-Fructose 6-phosphate (R08575, EC 2.2.1.2). Catalysed by transaldolase: Taldo (113508324).
3) Sedoheptulose 7-phosphate + D-Glyceraldehyde 3-phosphate <=> D-Ribose 5-phosphate + D-Xylulose 5-phosphate (R01641, EC 2.2.1.1). Catalysed by transketolase: 113499721.
4) D-Xylulose 5-phosphate <=> D-Ribulose 5-phosphate. D-Ribulose 5-phosphate <=> D-Xylulose 5-phosphate (R01529, EC 5.1.3.1). Catalysed by ribulose-phosphate 3-epimerase: Rpe (113500441).
5) D-Ribulose 5-phosphate <=> D-Ribose 5-phosphate. D-Ribose 5-phosphate <=> D-Ribulose 5-phosphate (R01056, EC 5.3.1.6). Catalysed by ribose 5-phosphate isomerase A: Rpi (113508342).

Reaction sequence 29:
1) Pantothenate <=> D-4'-Phosphopantothenate. ATP + Pantothenate <=> ADP + D-4'-Phosphopantothenate (R03018, EC 2.7.1.33). Catalysed by type II pantothenate kinase: 113492264, 113492265, 113492731.
2) D-4'-Phosphopantothenate <=> (R)-4'-Phosphopantothenoyl-L-cysteine. ATP + D-4'-Phosphopantothenate + L-Cysteine <=> AMP + Diphosphate + (R)-4'-Phosphopantothenoyl-L-cysteine (R04230, EC 6.3.2.51). Catalysed by phosphopantothenate---cysteine ligase (ATP): Ppcs (113493400).
3) (R)-4'-Phosphopantothenoyl-L-cysteine <=> Pantetheine 4'-phosphate. (R)-4'-Phosphopantothenoyl-L-cysteine <=> Pantetheine 4'-phosphate + CO2 (R03269, EC 4.1.1.36). Catalysed by phosphopantothenoylcysteine decarboxylase: 113501777, 113501912.
4) Pantetheine 4'-phosphate <=> Dephospho-CoA. ATP + Pantetheine 4'-phosphate <=> Diphosphate + Dephospho-CoA (R03035, EC 2.7.7.3). Catalysed by phosphopantetheine adenylyltransferase / dephospho-CoA kinase: Ppat-Dpck (113499988).
5) Dephospho-CoA <=> CoA. ATP + Dephospho-CoA <=> ADP + CoA (R00130, EC 2.7.1.24). Catalysed by phosphopantetheine adenylyltransferase / dephospho-CoA kinase: Ppat-Dpck.

Reaction sequence 30:
1) Palmitoyl-CoA <=> 3-Dehydrosphinganine. Palmitoyl-CoA + L-Serine <=> 3-Dehydrosphinganine + CoA + CO2 (R01281, EC 2.3.1.50). Catalysed by serine palmitoyltransferase: lace (113497126), Spt-I (113498039).
2) 3-Dehydrosphinganine <=> Sphinganine. Sphinganine + NADP+ <=> 3-Dehydrosphinganine + NADPH + H+ (R02978, EC 1.1.1.102). Catalysed by 3-dehydrosphinganine reductase: Kdsr (113498341).
3) Sphinganine <=> Dihydroceramide. Acyl-CoA + Sphinganine <=> CoA + Dihydroceramide (R06517, EC 2.3.1.291). Catalysed by sphingoid base N-palmitoyltransferase: 113502767, 113502772.
4) Dihydroceramide <=> N-Acylsphingosine. Dihydroceramide + 2 Ferrocytochrome b5 + Oxygen + 2 H+ <=> N-Acylsphingosine + 2 Ferricytochrome b5 + 2 H2O (R06519, EC 1.14.19.17). Catalysed by sphingolipid 4-desaturase/C4-monooxygenase: ifc (113498537).
5) N-Acylsphingosine <=> Sphingosine. N-Acylsphingosine + H2O <=> Fatty acid + Sphingosine (R01494, EC 3.5.1.23). Catalysed by alkaline ceramidase: 113499266, bwa (113501682); neutral ceramidase: 113497717, CDase (113497718).

Reaction sequence 31:
1) (Glc)3 (GlcNAc)2 (Man)9 (Asn)1 <=> (Glc)2 (GlcNAc)2 (Man)9 (Asn)1. H2O + G00009 <=> beta-D-Glucose + G00171 (R05979, EC 3.2.1.106). Catalysed by mannosyl-oligosaccharide glucosidase: GCS1 (113492303).
2) (Glc)2 (GlcNAc)2 (Man)9 (Asn)1 <=> (Glc)1 (GlcNAc)2 (Man)9 (Asn)1. H2O + G00171 <=> D-Glucose + G00010 (R05980, EC 3.2.1.207). Catalysed by mannosyl-oligosaccharide alpha-1,3-glucosidase: GCS2alpha (113505102), 113506768.
3) (Glc)1 (GlcNAc)2 (Man)9 (Asn)1 <=> (GlcNAc)2 (Man)9 (Asn)1. H2O + G00010 <=> D-Glucose + G00011 (R05981, EC 3.2.1.207). Catalysed by mannosyl-oligosaccharide alpha-1,3-glucosidase: GCS2alpha, 113506768.
4) (GlcNAc)2 (Man)9 (Asn)1 <=> (GlcNAc)2 (Man)8 (Asn)1. H2O + G00011 <=> D-Mannose + G10694 (R06722, EC 3.2.1.209). Catalysed by endoplasmic reticulum Man9GlcNAc2 1,2-alpha-mannosidase: alpha-Man-Ib (113493937).
5) (GlcNAc)2 (Man)8 (Asn)1 <=> (GlcNAc)2 (Man)5 (Asn)1. G10694 + 3 H2O <=> G00012 + 3 D-Mannose (R12479, EC 3.2.1.113). Catalysed by mannosyl-oligosaccharide alpha-1,2-mannosidase: 113500731.

Reaction sequence 32:
1) GTP <=> (8S)-3',8-Cyclo-7,8-dihydroguanosine 5'-triphosphate. GTP + S-Adenosyl-L-methionine + Reduced acceptor <=> (8S)-3',8-Cyclo-7,8-dihydroguanosine 5'-triphosphate + 5'-Deoxyadenosine + L-Methionine + Acceptor (R09394, EC 4.1.99.22). Catalysed by GTP 3',8-cyclase / cyclic pyranopterin monophosphate synthase: Mocs1 (113505852).
2) (8S)-3',8-Cyclo-7,8-dihydroguanosine 5'-triphosphate <=> Precursor Z. (8S)-3',8-Cyclo-7,8-dihydroguanosine 5'-triphosphate + H2O <=> Precursor Z + Diphosphate (R11372, EC 4.6.1.17). Catalysed by GTP 3',8-cyclase / cyclic pyranopterin monophosphate synthase: Mocs1.
3) Precursor Z <=> Molybdopterin. Precursor Z + 2 Thiocarboxy-[sulfur-carrier protein] <=> Molybdopterin + 2 Sulfur-carrier protein (R09395, EC 2.8.1.12). Catalysed by molybdopterin synthase catalytic subunit: Mocs2B (113504922).
4) Molybdopterin <=> Adenylated molybdopterin. ATP + Molybdopterin <=> Diphosphate + Adenylated molybdopterin (R09726, EC 2.7.7.75). Catalysed by gephyrin: cin (113502955).
5) Adenylated molybdopterin <=> Molybdoenzyme molybdenum cofactor. Adenylated molybdopterin + Molybdate <=> Molybdoenzyme molybdenum cofactor + AMP + H2O (R09735, EC 2.10.1.1). Catalysed by gephyrin: cin.

Reaction sequence 33:
1) GMP <=> Guanosine. GMP + H2O <=> Guanosine + Orthophosphate (R01227, EC 3.1.3.5). Catalysed by 5'-nucleotidase: 113494469, Nt5b.
2) Guanosine <=> Guanine. Guanosine + Orthophosphate <=> Guanine + alpha-D-Ribose 1-phosphate (R02147, EC 2.4.2.1). Catalysed by purine-nucleoside phosphorylase: 113496055.
3) Guanine <=> Xanthine. Guanine + H2O <=> Xanthine + Ammonia (R01676, EC 3.5.4.3). Catalysed by guanine deaminase: DhpD (113499175), 113499305.
4) Xanthine <=> Urate. Reaction R02103 (Xdh2, ry, 113503713, 113503720, 113503722, 113503729, 113503763, Aox1, 113503796, 113503838, 113503843, 113503874, 113503882, 113503884, 113503919, 113503921, 113503932, 113503934, 113503935, 113503936, 113503938, 113503973, 113506576), as in step 7 of reaction sequence 11. Alternatively: Reaction R02107 (Xdh2, ry, 113503713, 113503720, 113503722, 113503729, 113503763, Aox1, 113503796, 113503838, 113503843, 113503874, 113503882, 113503884, 113503919, 113503921, 113503932, 113503934, 113503935, 113503936, 113503938, 113503973, 113506576), as in step 7 of reaction sequence 11.

Reaction sequence 34:
1) L-Methionine <=> S-Adenosyl-L-methionine. Orthophosphate + Diphosphate + S-Adenosyl-L-methionine <=> ATP + L-Methionine + H2O (R00177, EC 2.5.1.6). Catalysed by S-adenosylmethionine synthetase: Sam-S (113500928).
2) S-Adenosyl-L-methionine <=> S-Adenosyl-L-homocysteine. S-Adenosyl-L-methionine + DNA cytosine <=> S-Adenosyl-L-homocysteine + 5-Methylcytosine in DNA (R04858, EC 2.1.1.37). Catalysed by DNA (cytosine-5)-methyltransferase 1: Dnmt1 (113498515), 113507949.
3) S-Adenosyl-L-homocysteine <=> L-Homocysteine. S-Adenosyl-L-homocysteine + H2O <=> Adenosine + L-Homocysteine (R00192, EC 3.13.2.1). Catalysed by adenosylhomocysteinase: Ahcy (113493478), AhcyL1 (113499906).
4) L-Serine + L-Homocysteine <=> L-Cystathionine. L-Serine + L-Homocysteine <=> L-Cystathionine + H2O (R01290, EC 4.2.1.22). Catalysed by cystathionine beta-synthase: 113504890, 113504891, 113504942, 113505017.

Reaction sequence 35:
1) IMP <=> N6-(1,2-Dicarboxyethyl)-AMP. GTP + IMP + L-Aspartate <=> GDP + Orthophosphate + N6-(1,2-Dicarboxyethyl)-AMP (R01135, EC 6.3.4.4). Catalysed by adenylosuccinate synthase: Adss (113504856), 113507969.
2) N6-(1,2-Dicarboxyethyl)-AMP <=> AMP. N6-(1,2-Dicarboxyethyl)-AMP <=> Fumarate + AMP (R01083, EC 4.3.2.2). Catalysed by adenylosuccinate lyase: 113494722, Adsl.
3) AMP => ADP. ATP + AMP <=> 2 ADP (R00127, EC 2.7.4.3). Catalysed by adenylate kinase: 113494619, 113494966, Ak2 (113496813), 113501153, 113501154; adenylate kinase: Ak6 (113501798); adenylate/nucleoside-diphosphate kinase: 113494040, 113504456. Alternatively: Nucleoside triphosphate + AMP <=> NDP + ADP (R00333, EC 2.7.4.10). Catalysed by nucleoside-triphosphate--adenylate kinase: Ak3 (113492761).
4) ADP <=> ATP. ATP + NDP <=> ADP + Nucleoside triphosphate (R00331, EC 2.7.4.6). Catalysed by nucleoside-diphosphate kinase: awd, nmdyn-D7, 113501779, 113503867; adenylate/nucleoside-diphosphate kinase: 113494040, 113504456.

Reaction sequence 36:
1) 1-Phosphatidyl-D-myo-inositol <=> 1-Phosphatidyl-1D-myo-inositol 4-phosphate. ATP + 1-Phosphatidyl-D-myo-inositol <=> ADP + 1-Phosphatidyl-1D-myo-inositol 4-phosphate (R03361, EC 2.7.1.67). Catalysed by phosphatidylinositol 4-kinase A: Pi4KIIIalpha (113493356), 113506898; phosphatidylinositol 4-kinase type 2: 113499290, 113499295; phosphatidylinositol 4-kinase B: fwd (113500579).
2) 1-Phosphatidyl-1D-myo-inositol 4-phosphate <=> 1-Phosphatidyl-D-myo-inositol 4,5-bisphosphate. ATP + 1-Phosphatidyl-1D-myo-inositol 4-phosphate <=> ADP + 1-Phosphatidyl-D-myo-inositol 4,5-bisphosphate (R03469, EC 2.7.1.68). Catalysed by 1-phosphatidylinositol-4-phosphate 5-kinase: 113504269.
3) 1-Phosphatidyl-D-myo-inositol 4,5-bisphosphate <=> D-myo-Inositol 1,4,5-trisphosphate. 1-Phosphatidyl-D-myo-inositol 4,5-bisphosphate + H2O <=> D-myo-Inositol 1,4,5-trisphosphate + 1,2-Diacyl-sn-glycerol (R03435, EC 3.1.4.11). Catalysed by phosphatidylinositol phospholipase C, gamma-1: sl (113505041); phosphatidylinositol phospholipase C, beta: Plc21C (113497125), norpA (113503987); phosphatidylinositol phospholipase C, epsilon: 113505537.
4) D-myo-Inositol 1,4,5-trisphosphate <=> 1D-myo-Inositol 1,3,4,5-tetrakisphosphate. ATP + D-myo-Inositol 1,4,5-trisphosphate <=> ADP + 1D-myo-Inositol 1,3,4,5-tetrakisphosphate (R03433, EC 2.7.1.127). Catalysed by 1D-myo-inositol-triphosphate 3-kinase: IP3K1 (113506234).

Reaction sequence 37:
1) 1D-myo-Inositol 1,3,4,5-tetrakisphosphate <=> 1D-myo-Inositol 1,3,4-trisphosphate. 1D-myo-Inositol 1,3,4,5-tetrakisphosphate + H2O <=> 1D-myo-Inositol 1,3,4-trisphosphate + Orthophosphate (R03430, EC 3.1.3.56). Catalysed by inositol polyphosphate 5-phosphatase INPP5A: 5PtaseI (113498973); inositol polyphosphate 5-phosphatase INPP5J/K: 113498844.
2) 1D-myo-Inositol 1,3,4-trisphosphate <=> D-myo-Inositol 3,4-bisphosphate. 1D-myo-Inositol 1,3,4-trisphosphate + H2O <=> D-myo-Inositol 3,4-bisphosphate + Orthophosphate (R03427, EC 3.1.3.57). Catalysed by inositol polyphosphate 1-phosphatase: Ipp (113500690).
3) D-myo-Inositol 3,4-bisphosphate <=> 1D-myo-Inositol 3-phosphate. D-myo-Inositol 3,4-bisphosphate + H2O <=> 1D-myo-Inositol 3-phosphate + Orthophosphate (R04372, EC 3.1.3.66). Catalysed by inositol polyphosphate-4-phosphatase: 113508359.
4) 1D-myo-Inositol 3-phosphate <=> myo-Inositol. 1D-myo-Inositol 3-phosphate + H2O <=> myo-Inositol + Orthophosphate (R01187, EC 3.1.3.25). Catalysed by myo-inositol-1(or 4)-monophosphatase: 113492218.

Reaction sequence 38:
1) [Protein]-L-serine <=> (Xyl)1 (Ser)1. UDP-D-xylose + [Protein]-L-serine <=> UDP + G00154 (R05925, EC 2.4.2.26). Catalysed by protein xylosyltransferase: oxt (113495808).
2) (Xyl)1 (Ser)1 <=> (Gal)1 (Xyl)1 (Ser)1. UDP-D-galactose + G00154 <=> UDP + G00155 (R05926, EC 2.4.1.133). Catalysed by xylosylprotein 4-beta-galactosyltransferase: 113495145.
3) (Gal)1 (Xyl)1 (Ser)1 <=> (Gal)2 (Xyl)1 (Ser)1. UDP-D-galactose + G00155 <=> UDP + G00156 (R05927, EC 2.4.1.134). Catalysed by galactosylxylosylprotein 3-beta-galactosyltransferase: beta3GalTII (113493565).
4) (Gal)2 (Xyl)1 (Ser)1 <=> (Gal)2 (GlcA)1 (Xyl)1 (Ser)1. UDP-D-glucuronate + G00156 <=> UDP + G00157 (R05928, EC 2.4.1.135). Catalysed by galactosylgalactosylxylosylprotein 3-beta-glucuronosyltransferase 3: GlcAT-I (113495713).

Reaction sequence 39:
1) Glycine + Lipoylprotein <=> [Protein]-S8-aminomethyldihydrolipoyllysine + CO2 (R03425, EC 1.4.4.2). Catalysed by glycine cleavage system P protein (glycine dehydrogenase): 113502413, 113506885.
2) [Protein]-S8-aminomethyldihydrolipoyllysine + Tetrahydrofolate <=> Dihydrolipoylprotein + 5,10-Methylenetetrahydrofolate + Ammonia (R04125, EC 2.1.2.10). Catalysed by glycine cleavage system T protein (aminomethyltransferase): 113499517.
3) Dihydrolipoylprotein <=> Lipoylprotein. Dihydrolipoylprotein + NAD+ <=> Lipoylprotein + NADH + H+ (R03815, EC 1.8.1.4). Catalysed by dihydrolipoyl dehydrogenase: DLDH.
4) From the substrate of step 2: Glycine + Tetrahydrofolate <=> Ammonia + 5,10-Methylenetetrahydrofolate. Glycine + Tetrahydrofolate + NAD+ <=> 5,10-Methylenetetrahydrofolate + Ammonia + CO2 + NADH + H+ (R01221, EC 1.4.1.27). Catalysed by glycine cleavage system P protein (glycine dehydrogenase): 113502413, 113506885; dihydrolipoyl dehydrogenase: DLDH; glycine cleavage system T protein (aminomethyltransferase): 113499517; glycine cleavage system H protein: 113497827, 113504298.

Reaction sequence 40:
1) D-Galactose <=> alpha-D-Galactose (R10619, EC 5.1.3.3). Catalysed by aldose 1-epimerase: 113500021.
2) alpha-D-Galactose <=> alpha-D-Galactose 1-phosphate. ATP + alpha-D-Galactose <=> ADP + alpha-D-Galactose 1-phosphate (R01092, EC 2.7.1.6). Catalysed by galactokinase: 113492202.
3) alpha-D-Galactose 1-phosphate + UDP-glucose <=> UDP-alpha-D-galactose + D-Glucose 1-phosphate. UDP-glucose + alpha-D-Galactose 1-phosphate <=> D-Glucose 1-phosphate + UDP-alpha-D-galactose (R00955, EC 2.7.7.12). Catalysed by UDPglucose--hexose-1-phosphate uridylyltransferase: Galt (113508989).
4) UDP-alpha-D-galactose <=> UDP-glucose. UDP-glucose <=> UDP-alpha-D-galactose (R00291, EC 5.1.3.2). Catalysed by UDP-glucose 4-epimerase: Gale (113494210), 113503711.

Reaction sequence 41:
1) Acetyl-CoA <=> Malonyl-CoA. ATP + Acetyl-CoA + HCO3- <=> ADP + Orthophosphate + Malonyl-CoA (R00742, EC 6.4.1.2). Catalysed by acetyl-CoA carboxylase / biotin carboxylase 1: ACC (113498903).
2) Malonyl-CoA <=> Malonyl-[acyl-carrier protein]. Malonyl-CoA + Acyl-carrier protein <=> CoA + Malonyl-[acyl-carrier protein] (R01626, EC 2.3.1.39, 2.3.1.85). Catalysed by [acyl-carrier-protein] S-malonyltransferase: beg (113500975); fatty acid synthase, animal type: 113495949, FASN1, FASN3, 113502960, 113503009.
3) From the substrate of step 1: Acetyl-CoA <=> Acetyl-[acyl-carrier protein]. Acetyl-CoA + Acyl-carrier protein <=> CoA + Acetyl-[acyl-carrier protein] (R01624, EC 2.3.1.85). Catalysed by fatty acid synthase, animal type: 113495949, FASN1, FASN3, 113502960, 113503009.
4) Acetyl-[acyl-carrier protein] + Malonyl-[acyl-carrier protein] <=> Acetoacetyl-[acp]. Reaction R04355 (113495949, FASN1, FASN3, 113502960, 113503009, 113491726), as in step 1 of reaction sequence 1.

Reaction sequence 42:
1) sn-Glycerol 3-phosphate <=> 1-Acyl-sn-glycerol 3-phosphate. sn-Glycerol 3-phosphate + Acyl-CoA <=> 1-Acyl-sn-glycerol 3-phosphate + CoA (R00851, EC 2.3.1.15). Catalysed by glycerol-3-phosphate O-acyltransferase 1/2: mino (113494729), 113506249; glycerol-3-phosphate O-acyltransferase 3/4: Gpat4 (113492326).
2) 1-Acyl-sn-glycerol 3-phosphate <=> Phosphatidate. Phosphatidate + CoA <=> 1-Acyl-sn-glycerol 3-phosphate + Acyl-CoA (R02241, EC 2.3.1.51). Catalysed by lysophosphatidate acyltransferase: Agpat1 (113492512), 113492587, 113492588; lysocardiolipin and lysophospholipid acyltransferase: 113498255; lysophospholipid acyltransferase 1/2: oys (113491977); lysophosphatidic acid acyltransferase / lysophosphatidylinositol acyltransferase: 113502539.
3) Phosphatidate <=> 1,2-Diacyl-sn-glycerol. Phosphatidate + H2O <=> 1,2-Diacyl-sn-glycerol + Orthophosphate (R02239, EC 3.1.3.4). Catalysed by phospholipid phosphatase: 113502474, 113502493, 113502527, 113505288, 113505334; phosphatidate phosphatase LPIN: Lpin (113496963).
4) 1,2-Diacyl-sn-glycerol <=> Triacylglycerol. Triacylglycerol + CoA <=> 1,2-Diacyl-sn-glycerol + Acyl-CoA (R02251, EC 2.3.1.20). Catalysed by diacylglycerol O-acyltransferase 1: mdy (113506955).

Reaction sequence 43:
1) D-Fructose 6-phosphate <=> D-Glucosamine 6-phosphate. L-Glutamine + D-Fructose 6-phosphate <=> L-Glutamate + D-Glucosamine 6-phosphate (R00768, EC 2.6.1.16). Catalysed by glutamine---fructose-6-phosphate transaminase (isomerizing): 113492741.
2) D-Glucosamine 6-phosphate <=> N-Acetyl-D-glucosamine 6-phosphate. Acetyl-CoA + D-Glucosamine 6-phosphate <=> CoA + N-Acetyl-D-glucosamine 6-phosphate (R02058, EC 2.3.1.4). Catalysed by glucosamine-phosphate N-acetyltransferase: Gnpnat (113498931).
3) N-Acetyl-D-glucosamine 6-phosphate <=> N-Acetyl-alpha-D-glucosamine 1-phosphate (R08193, EC 5.4.2.3). Catalysed by phosphoacetylglucosamine mutase: nst (113495499).
4) N-Acetyl-alpha-D-glucosamine 1-phosphate <=> UDP-N-acetyl-alpha-D-glucosamine. UTP + N-Acetyl-alpha-D-glucosamine 1-phosphate <=> Diphosphate + UDP-N-acetyl-alpha-D-glucosamine (R00416, EC 2.7.7.23). Catalysed by UDP-N-acetylglucosamine/UDP-N-acetylgalactosamine diphosphorylase: mmy (113492262).

Reaction sequence 44:
1) L-Ornithine <=> L-Glutamate 5-semialdehyde. L-Ornithine + 2-Oxoglutarate <=> L-Glutamate 5-semialdehyde + L-Glutamate (R00667, EC 2.6.1.13). Catalysed by ornithine--oxo-acid transaminase: Oat (113501941).
2) L-Glutamate 5-semialdehyde <=> (S)-1-Pyrroline-5-carboxylate. L-Glutamate 5-semialdehyde <=> (S)-1-Pyrroline-5-carboxylate + H2O (R03314). Non-enzymatic.

Name of this pathway: Metabolic pathways - Trichoplusia ni (cabbage looper)
KEGG pathway tnl01100
